Lactobacillus agilis strain Marseille (Tjmoutinho/Lactobacillus): D-Glutamine and D-glutamate metabolism
Organism: Ligilactobacillus agilis
3 reactions and 3 genes.
The model file names no subsystems; reactions are grouped by the subsystem or pathway that their identifiers have in BiGG, VMH, KEGG or MetaCyc, so a group may be only a fragment of its pathway.

reaction | equation | compartment | EC | gene rule | PMID
rxn00193_c: glutamate racemase | L-Glutamate ⇌ D-Glutamate | cytosol | 5.1.1.3 | 1601_._5_._peg_._1793 or 1601_._5_._peg_._2025 | -
rxn02008_c: UDP-N-acetylmuramoyl-L-alanine:D-glutamate ligase(ADP-forming) | ATP + D-Glutamate + UDP-N-acetylmuramoyl-L-alanine → ADP + Phosphate + H+ + UDP-N-acetylmuramoyl-L-alanyl-D-glutamate | cytosol | 6.3.2.9 | 1601_._5_._peg_._2035 | -
rxn02286_c: UDP-N-acetylmuramate:L-alanine ligase (ADP-forming) | ATP + L-Alanine + UDP-MurNAc → ADP + Phosphate + H+ + UDP-N-acetylmuramoyl-L-alanine | cytosol | 6.3.2.8 | - | -